One subsystem of blankName (kaist-sbml/BtaSBML2964), a genome-scale metabolic model of Homo sapiens: 78 reactions and 41 genes.

reaction | equation | compartment | EC | gene rule | PMID
Phenethylamine:oxygen oxidoreductase (deaminating) | H2O + O2 + phenethylamine -> H+ + H2O2 + NH3 + phenylacetaldehyde | cytosol | 1.4.3.4, 1.4.3.21 | AOC3 or MAOA or MAOB or AOC1 or AOC2 or SAO | -
Phenylacetaldehyde:NAD+ oxidoreductase | H2O + NAD+ + phenylacetaldehyde -> 2 H+ + NADH + phenylacetate | cytosol | 1.2.1.5, 1.2.1.39 | ALDH3B1 or ALDH3A1 or ALDH1A3 | 15230339
Aldehyde:NADP+ oxidoreductase | 2 H+ + NADPH + phenylacetate <-> H2O + NADP+ + phenylacetaldehyde | cytosol | 1.2.1.5 | ALDH3B1 or ALDH3A1 or ALDH1A3 | 17379813, 18621017
MAR04702 | homogentisate + NADPH + O2 -> CO2 + gentisate aldehyde + H2O + NADP+ | cytosol | 4.1.1.- | - | -
Gentisate aldehyde:NAD+ oxidoreductase | gentisate aldehyde + H2O + NAD+ -> 2,5-dihydroxybenzoate + 2 H+ + NADH | cytosol | 1.2.1.29 | AOX1 | 11569919, 16143537
MAR04704 | gentisate aldehyde + H2O + O2 -> 2,5-dihydroxybenzoate + H+ + H2O2 | cytosol | 1.2.3.1 | AOX1 | 11569919, 16143537
NADPH:oxygen oxidoreductase | H+ + NADPH + O2 -> H2O2 + NADP+ | cytosol | 1.11.1.-, 1.6.3.1 | DUOX1 or DUOX2 | -
methylamine:oxygen oxidoreductase (deaminating) (copper-containing) | H2O + methylamine + O2 -> formaldehyde + H+ + H2O2 + NH3 | cytosol | 1.4.3.6, 1.4.3.21, 1.4.3.22 | AOC3 or AOC1 or AOC2 or SAO | -
S-(hydroxymethyl)glutathione formaldehyde-lyase (glutathione-forming) | formaldehyde + GSH <-> hydroxymethylglutathione | cytosol | 4.4.1.22 | HMGCL | -
MAR08530 | formaldehyde + GSH + NAD+ <-> formylglutathione + H+ + NADH | cytosol | 1.1.1.1 | ADH1C or ADH5 or ADH4 or ADH6 or ADHFE1 or ADH7 | -
MAR08534 | PAPS + triiodothyronine -> 3,5,3-triiodothyronine-4-sulfate + H+ + PAP | cytosol | 2.8.2.1 | SULT1A1 | -
L-tyrosine,tetrahydrobiopterin:oxygen oxidoreductase(3-hydroxylating) | O2 + tetrahydrobiopterin + tyrosine -> 4alpha-hydroxytetrahydrobiopterin + L-dopa | cytosol | 1.14.16.2 | TH | -
3,4-dihydroxy-L-phenylalanine:oxygen oxidoreductase | 2 L-dopa + O2 -> 2 H2O + 2 L-dopaquinone | cytosol | 1.14.18.1 | TYR | -
1,2-benzenediol:oxygen oxidoreductase | O2 + 2 tyrosine -> 2 L-dopa | cytosol | 1.14.18.1 | TYR | -
MAR08630 | 2 4-coumarate + O2 -> 2 caffeate | cytosol | 1.14.18.1 | TYR | -
Methylamine Oxidase | H2O + methylamine + O2 -> formaldehyde + H2O2 + NH4+ | cytosol | 1.4.3.6 | AOC3 or AOC1 or AOC2 | 11136547, 14715500, 9131641
Tyrosinase | 5,6-dihydroxyindole-2-carboxylate -> Melanin | cytosol | - | TYRP1 | 9434945
Steryl-Sulfatase | H2O + 3,3-diiodo-L-thyronine-4-O-sulfate <-> H+ + sulfate + 3,3-diiodo-L-thyronine | Golgi apparatus | 3.1.6.2 | STS | 11861502, 2765556, 3988241, 7263841, 8767510
Steryl-Sulfatase | H2O + 3,5-diiodo-L-thyronine-4-O-sulfate <-> H+ + sulfate + 3,5-diiodo-L-thyronine | Golgi apparatus | 3.1.6.2 | STS | 11861502, 2765556, 3988241, 7263841, 8767510
Steryl-Sulfatase | H2O + 3-monoiodo-L-thyronine-4-O-sulfate <-> H+ + sulfate + 3-monoiodo-L-thyronine | Golgi apparatus | 3.1.6.2 | STS | 11861502, 2765556, 3988241, 7263841, 8767510
Steryl-Sulfatase | H2O + 3,3-diiodo-L-thyronine-4-O-sulfate <-> 3,3-diiodo-L-thyronine + H+ + sulfate | endoplasmic reticulum | 3.1.6.2 | STS | 11861502, 2765556, 3988241, 7263841, 8767510
Steryl-Sulfatase | H2O + 3,5-diiodo-L-thyronine-4-O-sulfate <-> 3,5-diiodo-L-thyronine + H+ + sulfate | endoplasmic reticulum | 3.1.6.2 | STS | 11861502, 2765556, 3988241, 7263841, 8767510
Steryl-Sulfatase | H2O + 3-monoiodo-L-thyronine-4-O-sulfate <-> 3-monoiodo-L-thyronine + H+ + sulfate | endoplasmic reticulum | 3.1.6.2 | STS | 11861502, 2765556, 3988241, 7263841, 8767510
Glucuronosyltransferase | UDP-glucuronate + 3,5,3,5-Tetraiodothyroacetate -> H+ + UDP + 3,5,3,5-Tetraiodothyroacetate-Beta-D-Glucuronoside | cytosol | 2.4.1.17 | UGT1A1 | 3090812, 7364927, 8070342, 9633995
Glucuronosyltransferase | UDP-glucuronate + 3,5,3,5-Tetraiodothyroacetate -> H+ + UDP + 3,5,3,5-Tetraiodothyroacetate-Beta-D-Glucuronoside | endoplasmic reticulum | 2.4.1.17 | (UGT1A6 and UGT1A1) or UGT2B4 [LOC615303] | 3090812, 7364927, 8070342, 9633995
Glucuronosyltransferase | UDP-glucuronate + 3,3,5-Triiodothyroacetate -> H+ + UDP + 3,3,5-Triiodothyroacetate-Beta-D-Glucuronoside | cytosol | 2.4.1.17 | UGT1A1 | 2229315, 8070342, 9633995
Glucuronosyltransferase | UDP-glucuronate + 3,3,5-Triiodothyroacetate -> H+ + UDP + 3,3,5-Triiodothyroacetate-Beta-D-Glucuronoside | endoplasmic reticulum | 2.4.1.17 | (UGT1A6 and UGT1A1) or UGT2B4 [LOC615303] | 2229315, 8070342, 9633995
Glucuronosyltransferase | UDP-glucuronate + 3,5,3-Triiodothyroacetate -> H+ + UDP + 3,5,3-Triiodothyroacetate-Beta-D-Glucuronoside | cytosol | 2.4.1.17 | UGT1A1 | 2229315, 8070342, 9633995
Glucuronosyltransferase | UDP-glucuronate + 3,5,3-Triiodothyroacetate -> H+ + UDP + 3,5,3-Triiodothyroacetate-Beta-D-Glucuronoside | endoplasmic reticulum | 2.4.1.17 | (UGT1A6 and UGT1A1) or UGT2B4 [LOC615303] | 2229315, 8070342, 9633995
Glucuronosyltransferase | UDP-glucuronate + 3,5-Diiodothyroacetate -> H+ + UDP + 3,5-Diiodothyroacetate-Beta-D-Glucuronoside | cytosol | 2.4.1.17 | UGT1A1 | 2627761, 7410532, 8070342, 9633995
Glucuronosyltransferase | UDP-glucuronate + 3,5-Diiodothyroacetate -> H+ + UDP + 3,5-Diiodothyroacetate-Beta-D-Glucuronoside | endoplasmic reticulum | 2.4.1.17 | (UGT1A6 and UGT1A1) or UGT2B4 [LOC615303] | 2627761, 7410532, 8070342, 9633995
Glutathione Transferase | GSH + L-dopaquinone <-> 5-S-glutathionyl-L-dopa | peroxisome | 2.5.1.18 | GSTK1 | 10903891
Glutathione Transferase | GSH + adrenochrome <-> 5-S-glutathionyl-adrenochrome hydroquinone | peroxisome | 2.5.1.18 | GSTK1 | 9038184, 9164836
Glutathione Transferase | GSH + noradrenochrome <-> 5-S-glutathionyl-noradrenochrome hydroquinone | peroxisome | 2.5.1.18 | GSTK1 | 9038184, 9164836
Glutathione Transferase | GSH + L-dopachrome <-> 5-S-glutathionyl-dopachrome hydroquinone | peroxisome | 2.5.1.18 | GSTK1 | 10903891
Glutathione Transferase | GSH + dopaminochrome <-> 5-S-glutathionyl-aminochrome reduced | peroxisome | 2.5.1.18 | GSTK1 | 10783391, 12042665, 12618591, 12720545, 14742434, 1885604, 2034681, 2345169, 7587384, 7789971, 8276420, 8307579, 8473333, 8617495, 8703034, 9278457, 9396740, 9417084, 9480897, 9503014
Peroxidase | H2O2 + dopamine -> 2 H2O + dopamine-O-quinone | lysosome | 1.11.1.7 | PRDX6 or MPO | 9164836
Peroxidase | H2O2 + dopamine -> 2 H2O + dopamine-O-quinone | peroxisome | 1.11.1.7 | - | 9164836
Glutathione Transferase | GSH + dopamine-O-quinone <-> 5-S-glutathionyl-dopamine | peroxisome | 2.5.1.18 | GSTK1 | 10903891, 9164836
Tyrosinase | O2 + hordenine -> H2O + N,N-dimethyldopaminequinone | Golgi apparatus | 1.14.18.1 | TYR | 10620346
Tyrosinase | O2 + hordenine -> H2O + N,N-dimethyldopaminequinone | lysosome | 1.14.18.1 | TYR | 10620346
Methionine Synthase | noradrenaline -> 5 H+ + noradrenochrome | endoplasmic reticulum | 2.1.1.13 | - | -
Formation of Tyraminium | H+ + NADPH + O2 + phenethylamine -> H2O + NADP+ + tyramine | cytosol | - | - | 23683503
MAR08535 | PAPS + tyramine -> H+ + PAP + tyramine-O-sulfate | cytosol | 2.8.2.1 | SULT1A1 | -
Formation of Dopamine | H+ + NADPH + O2 + tyramine -> dopamine + H2O + NADP+ | cytosol | - | - | 23683503
MAR07689 | dopamine + PAPS -> dopamine-3-O-sulfate + H+ + PAP | cytosol | 2.8.2.1 | SULT1A1 | -
Dopamine 4-O-Sulfotransferase | dopamine + PAPS -> H+ + PAP + Dopamine 4-O-Sulphate | cytosol | 2.8.2.1 | SULT1A1 | 23683503
Dopamine 4-O-Glucuronidation | dopamine + UDP-glucuronate -> H+ + UDP + Dopamine-4-O-Glucuronide | cytosol | 2.4.1.17 | CHPF or CSGALNACT1 or CHSY1 or CHSY3 or CSGALNACT2 | 19116261
Dopamine 3-O-Glucuronidation | dopamine + UDP-glucuronate -> H+ + UDP + Dopamine-3-O-Glucuronide | cytosol | 2.4.1.17 | CHPF or CSGALNACT1 or CHSY1 or CHSY3 or CSGALNACT2 | 23683503
Tyrosinase: Dopamine Oxidation | 2 dopamine + O2 -> 2 dopamine-O-quinone + 2 H2O | cytosol | 1.14.18.1 | TYR | 10563835
Dopamine-O-Quinone Oxidase | dopamine-O-quinone + H2O2 -> H2O + 6-Hydroxydopamine-Quinone | cytosol | - | - | 10563835
Dopamine-O-Quinone Cysteine Addition | cysteine + dopamine-O-quinone -> 5-S-Cysteinyldopamine | cytosol | - | - | 9952424
Acetylation of Tyrosine | acetyl-CoA + tyrosine -> CoA + H+ + N-Acetyl-Tyrosine | mitochondria | 2.3.1.1 | - | 7705801, 2507878, 11005799
Alternative Route for Formation of Succinylacetone, from Fumarylacetoacetate | fumarylacetoacetate + H+ + NADH -> NAD+ + Succinyl-Acetoacetate | cytosol | - | - | 270706, 8790725, 12052898, 16448836, 7246125, 8776026
Alternative Route for Formation of Succinylacetone, from Succinyl-Acetoacetate | H+ + Succinyl-Acetoacetate -> CO2 + Succinylacetone | cytosol | - | - | 270706, 8790725, 12052898, 16448836, 7246125, 8776026
Alternative Route for Formation of Succinylacetone, from Maleylacetoacetate | 4-maleylacetoacetate + H+ + NADH -> NAD+ + Succinyl-Acetoacetate | cytosol | - | - | 270706, 8790725, 12052898, 16448836, 7246125, 8776026
Formation of Vanilpyruvic Acid from Vanilalanine | 3-O-methyldopa + AKG <-> glutamate + Vanilpyruvic Acid | cytosol | 2.6.1.2 | GPT2 or GPT | -
Formation of Vanil-Lactate | H+ + NADH + Vanilpyruvic Acid <-> NAD+ + Vanil-Lactate | cytosol | - | - | -
Acetylation of 3-Methoxy-Tyrosine | acetyl-CoA + 3-O-methyldopa -> CoA + H+ + N-Acetylvanilalanine | mitochondria | - | - | -
3, 4-Dihydroxyphenylethanol:NADP+ Reductase | 3,4-dihydroxyphenylacetaldehyde + H+ + NADPH -> NADP+ + 3,4-Dihydroxyphenylethanol | cytosol | 1.1.1.2 | AKR1A1 | 10797558
Gamma-Glutamyltransferase | H2O + 5-S-glutathionyl-L-dopa <-> glutamate + 5-S-Cysteinylglycine Dopa | extracellular | 2.3.2.2 | GGT5 | 9195564
Cysteinylglycine Dipeptidase | H2O + 5-S-Cysteinylglycine Dopa -> glycine + 5-S-cysteinyldopa | extracellular | - | - | 9195564
Phenylacetaldehyde:NAD+ oxidoreductase | H2O + NAD+ + phenylacetaldehyde -> 2 H+ + NADH + phenylacetate | mitochondria | 1.2.1.5, 1.2.1.39 | ALDH3B1 or ALDH3A1 or ALDH1A3 | 15230339
Aldehyde:NADP+ oxidoreductase | 2 H+ + NADPH + phenylacetate <-> H2O + NADP+ + phenylacetaldehyde | mitochondria | 1.2.1.5 | ALDH3B1 or ALDH3A1 or ALDH1A3 | 17379813, 18621017
iodide:hydrogen-peroxide oxidoreductase | 2 H+ + H2O2 + 2 iodide -> 2 H2O + iodine | cytosol | 1.11.1.8 | TPO | -
MAR08543 | 3-iodo-L-tyrosine + iodine -> 3,5-diiodo-L-tyrosine + H+ + iodide | cytosol | 1.11.1.8 | TPO | -
MAR08544 | iodine + tyrosine -> 3-iodo-L-tyrosine + H+ + iodide | cytosol | 1.11.1.8 | TPO | -
MAR08533 | 2 2-carboxy-2,3-dihydro-5,6-dihydroxyindole + O2 -> 2 H2O + 2 L-dopachrome | cytosol | 1.14.18.1 | TYR | -
MAR09733 | H+ + L-dopachrome -> CO2 + 5,6-dihydroxyindole | cytosol | - | - | -
5,6-dihydroxyindole:oxygen oxidoreductase | O2 + 2 5,6-dihydroxyindole -> 2 H2O + 2 indole-5,6-quinone | cytosol | 1.14.18.1 | TYR | -
MAR08540 | 5,6-dihydroxyindole-2-carboxylate + O2 + indole-5,6-quinone -> H2O + eumelanin | cytosol | - | - | -
MAR03599 | H+ + L-dopachrome + NADH <-> 2-carboxy-2,3-dihydro-5,6-dihydroxyindole + NAD+ | cytosol | - | - | 11744399
L-Dopachrome Decarboxylation | H+ + L-dopachrome -> CO2 + dopaminochrome | cytosol | - | - | 23683503
2, 3-Dihydro-1H-Indole-5, 6-Dione Tautomerization | 2,3-Dihydro-1H-Indole-5,6-Dione <-> dopaminochrome | cytosol | - | - | -
Tyrosinase: 5, 6-Dihydroxyindole Oxygen Oxidoreductase | 2 dopaminochrome + O2 -> 2 H2O + 2 indole-5,6-quinone | cytosol | 1.14.18.1 | TYR | 24548101
Leukoaminochrome Autoxidation | leukoaminochrome + O2 -> H2O2 + 2,3-Dihydro-1H-Indole-5,6-Dione | cytosol | - | - | 22966478
Dt-Diaphorase: NADP Quinone Oxireductase | H+ + NADPH + 2,3-Dihydro-1H-Indole-5,6-Dione -> leukoaminochrome + NADP+ | cytosol | - | NQO1 | 22966478
Dt-Diaphorase: NAD Quinone Oxireductase | H+ + NADH + 2,3-Dihydro-1H-Indole-5,6-Dione -> leukoaminochrome + NAD+ | cytosol | - | NQO1 | 22966478

Subsystem: Tyrosine metabolism